One subsystem of Lactobacillus johnsonii strain DPPM (Tjmoutinho/Lactobacillus), a genome-scale metabolic model of Lactobacillus johnsonii: 9 reactions and 14 genes.
The model file names no subsystems; reactions are grouped by the subsystem or pathway that their identifiers have in BiGG, VMH, KEGG or MetaCyc, so a group may be only a fragment of its pathway.

1. ATP:(R)-mevalonate 5-phosphotransferase, EC 2.7.1.36
   ATP + Mevalonic acid <=> ADP + H+ + 5-phosphomevalonate  (cytosol)
   Genes: 33959_._354_._peg_._2012 or 33959_._354_._peg_._169

2. ATP:(R)-5-phosphomevalonate phosphotransferase, EC 2.7.4.2
   ATP + H+ + 5-phosphomevalonate <=> ADP + 5-diphosphomevalonate  (cytosol)
   Genes: 33959_._354_._peg_._2015 or 33959_._354_._peg_._2016

3. ATP:(R)-5-diphosphomevalonate carboxy-lyase (adding ATP; isopentenyl-diphosphate-forming), EC 4.1.1.33
   ATP + 5-diphosphomevalonate => ADP + Phosphate + CO2 + Isopentenyldiphosphate  (cytosol)
   Genes: 33959_._354_._peg_._2013 or 33959_._354_._peg_._2014

4. trans,trans-Farnesyl-diphosphate:isopentenyl-diphosphate farnesyltranstransferase, EC 2.5.1.29
   Isopentenyldiphosphate + Farnesyldiphosphate => PPi + H+ + Geranylgeranyl diphosphate  (cytosol)
   Genes: 33959_._354_._peg_._602

5. Isopentenyl-diphosphate delta3-delta2-isomerase, EC 5.3.3.2
   Isopentenyldiphosphate <=> DMAPP  (cytosol)
   Genes: 33959_._354_._peg_._2017 or 33959_._354_._peg_._2018 or 33959_._354_._peg_._2019 or 33959_._354_._peg_._2020

6. Dimethylallyl-diphosphate:isopentenyl-diphosphate, EC 2.5.1.1
   Isopentenyldiphosphate + DMAPP => PPi + H+ + Geranyldiphosphate  (cytosol)
   Genes: 33959_._354_._peg_._676

7. Geranyl-diphosphate:isopentenyl-diphosphate geranyltrans-transferase, EC 2.5.1.10
   Isopentenyldiphosphate + Geranyldiphosphate => PPi + H+ + Farnesyldiphosphate  (cytosol)
   Genes: 33959_._354_._peg_._676 or 33959_._354_._peg_._676

8. Undecaprenyl diphosphate synthase, EC 2.5.1.31
   8 Isopentenyldiphosphate + Farnesyldiphosphate <=> 8 PPi + 8 H+ + Bactoprenyl diphosphate  (cytosol)
   Genes: 33959_._354_._peg_._430

9. (R)-Mevalonate:NAD+ oxidoreductase (CoA-acetylating), EC 1.1.1.88
   2 NAD + CoA + Mevalonic acid <=> 2 NADH + 2 H+ + HMG-CoA  (cytosol)
   Genes: 33959_._354_._peg_._1378

Genes: 33959_._354_._peg_._602, 33959_._354_._peg_._2017, 33959_._354_._peg_._2018, 33959_._354_._peg_._2019, 33959_._354_._peg_._2020, 33959_._354_._peg_._2013, 33959_._354_._peg_._2014, 33959_._354_._peg_._2012, 33959_._354_._peg_._169, 33959_._354_._peg_._1378, 33959_._354_._peg_._676, 33959_._354_._peg_._2015, 33959_._354_._peg_._2016, 33959_._354_._peg_._430

Subsystem: Terpenoid backbone biosynthesis